One subsystem of AGORA2 Salmonella enterica subsp enterica serovar Agona str 36 H 00, a genome-scale metabolic model of Salmonella enterica subsp enterica serovar Agona str 36 H 00, version 2.01: 19 reactions and 27 genes.

1. ATP phosphoribosyltransferase, EC 2.4.2.17
   ATP + 5-Phospho-alpha-D-ribose 1-diphosphate -> Diphosphate + 1-(5-Phosphoribosyl)-ATP  (cytosol)
   Genes: 1265617.3.3603_1.peg

2. phosphoribosyl-ATP pyrophosphatase, EC 3.6.1.31
   H2O + 1-(5-Phosphoribosyl)-ATP -> H+ + Diphosphate + 1-(5-Phosphoribosyl)-AMP  (cytosol)
   Genes: 1265617.3.3610_5_4.peg

3. phosphoribosyl-AMP cyclohydrolase, EC 3.5.4.19
   H2O + 1-(5-Phosphoribosyl)-AMP -> 1-(5-Phosphoribosyl)-5-[(5-phosphoribosylamino)methylideneamino]imidazole-4-carboxamide  (cytosol)
   Genes: 1265617.3.3610_5_4.peg

4. 1-(5-phosphoribosyl)-5-[(5-phosphoribosylamino)methylideneamino)imidazole-4-carboxamide isomerase, EC 5.3.1.16
   1-(5-Phosphoribosyl)-5-[(5-phosphoribosylamino)methylideneamino]imidazole-4-carboxamide <-> 5-[(5-phospho-1-deoxyribulos-1-ylamino)methylideneamino]-1-(5-phosphoribosyl)imidazole-4-carboxamide  (cytosol)
   Genes: 1265617.3.3608_6.peg

5. Imidazole-glycerol-3-phosphate synthase, EC 2.4.2.-
   L-glutamine + 5-[(5-phospho-1-deoxyribulos-1-ylamino)methylideneamino]-1-(5-phosphoribosyl)imidazole-4-carboxamide -> 5-Amino-1-(5-Phospho-D-ribosyl)imidazole-4-carboxamide + D-erythro-1-(Imidazol-4-yl)glycerol 3-phosphate + L-glutamate + H+  (cytosol)
   Genes: 1265617.3.3607_7.peg

6. imidazoleglycerol-phosphate dehydratase, EC 4.2.1.19
   D-erythro-1-(Imidazol-4-yl)glycerol 3-phosphate -> H2O + 3-(Imidazol-4-yl)-2-oxopropyl phosphate  (cytosol)
   Genes: 1265617.3.3606_11_8.peg

7. Histidinol-phosphate aminotransferase (EC 2.6.1.9)
   2-Oxoglutarate + L-Histidinol phosphate <-> L-glutamate + 3-(Imidazol-4-yl)-2-oxopropyl phosphate  (cytosol)
   Genes: 1265617.3.3605_9.peg

8. histidinol-phosphatase, EC 3.1.3.15
   H2O + L-Histidinol phosphate -> L-Histidinol + phosphate  (cytosol)
   Genes: 1265617.3.3606_11_8.peg

9. histidinol dehydrogenase, EC 1.1.1.23
   H2O + L-Histidinol + 2 NAD+ -> 3 H+ + L-histidine + 2 NADH  (cytosol)
   Genes: 1265617.3.3604_15.peg

10. Histidase, EC 4.3.1.3
   L-histidine -> Ammonium + Urocanate  (cytosol)
   Genes: WP_001095229.1 or SA36_RS26655

11. Urocanase, EC 4.2.1.49
   H2O + Urocanate -> 4-Imidazolone-5-propanoate  (cytosol)
   Genes: WP_001115217.1 or SA36_RS26660

12. Imidazolonepropionase, EC 3.5.2.7
   4-Imidazolone-5-propanoate + H2O -> N-Formimidoyl-L-glutamate + H+  (cytosol)
   Genes: WP_001249477.1 or SA36_RS26675

13. formimidoylglutamase, EC 3.5.3.8
   N-Formimidoyl-L-glutamate + H2O + H+ -> Formamide + L-glutamate  (cytosol)
   Genes: SA36_RS26670 or SA36_RS28440

14. Histidine Decarboxylase, EC 4.1.1.22, 4.1.1.28
   H+ + L-histidine -> CO2 + Histamine  (cytosol)
   Genes: WP_001005548.1 or SA36_RS25170

15. L-histidinol:NAD+ oxidoreductase
   L-Histidinol + NAD+ <-> H+ + L-Histidinal + NADH  (cytosol)
   Genes: (WP_000009622.1 or SA36_RS23120) or (WP_000009622.1 or SA36_RS23120)

16. L-histidinal:NAD+ oxidoreductase
   H2O + L-Histidinal + NAD+ -> 2 H+ + L-histidine + NADH  (cytosol)
   Genes: (WP_000009622.1 or SA36_RS23120) or (SA36_RS23120 or WP_000009622.1)

17. Imidazole Acetaldeyde Dehydrogenase, EC 1.2.1.3
   H2O + imidazole-4-acetaldehyde + NAD+ -> 2 H+ + imidazol-4-ylacetate + NADH  (cytosol)
   Genes: WP_000183988.1 or WP_000985847.1 or WP_001075642.1 or WP_000153505.1 or SA36_RS09795 or WP_001097674.1

18. iad[c] amidohydrolase, EC 3.5.1.4
   H2O + Indole-3-acetamide -> indole-3-acetate + Ammonium  (cytosol)
   Genes: SA36_RS26205

19. N-Formyl-L-aspartate amidohydrolase
   H2O + N-Formyl-L-aspartate <-> L-aspartate + Formate  (cytosol)
   Genes: SA36_RS21780

Genes: 1265617.3.3603_1.peg, SA36_RS26670, SA36_RS28440, WP_001095229.1, SA36_RS26655, WP_001005548.1, SA36_RS25170, 1265617.3.3604_15.peg, WP_000009622.1, SA36_RS23120, 1265617.3.3606_11_8.peg, 1265617.3.3605_9.peg, 1265617.3.3607_7.peg, WP_000183988.1, WP_000985847.1, WP_001075642.1, WP_000153505.1, SA36_RS09795, WP_001097674.1, SA36_RS26205, WP_001249477.1, SA36_RS26675, SA36_RS21780, 1265617.3.3610_5_4.peg, 1265617.3.3608_6.peg, WP_001115217.1, SA36_RS26660

Subsystem: Histidine metabolism